One subsystem of SRR9220463.asm1 (Gibbons-Lab/2021_microbiome_course_data), a genome-scale metabolic model of an organism or community that the file does not name: 8 reactions and 13 genes.
The model file names no subsystems; reactions are grouped by the subsystem or pathway that their identifiers have in BiGG, VMH, KEGG or MetaCyc, so a group may be only a fragment of its pathway.

reaction | equation | compartment | EC | gene rule | PMID
A6PAG | ATP + D-Galactose => ADP + D-Galactose 6-phosphate + H+ | cytosol | - | k141_76_24 | -
CD6P | CTP + D-Fructose 6-phosphate => CDP + D-Fructose 1,6-bisphosphate + H+ | cytosol | - | k141_130_83 | -
D Fructose 1 phosphate D glyceraldehyde 3 phosphate lyase | D-Fructose 1-phosphate <=> Dihydroxyacetone phosphate + D-Glyceraldehyde | cytosol | 4.1.2.13 | k141_148_124 or k141_240_157 or k141_254_58 | -
ID6P | D-Fructose 6-phosphate + ITP => D-Fructose 1,6-bisphosphate + H+ + IDP | cytosol | - | k141_130_83 | -
Mannose 1 phosphate guanylyltransferase | GTP + H+ + D-Mannose 1-phosphate => GDP-D-mannose + Diphosphate | cytosol | 2.7.7.13 | k141_144_21 or k141_75_121 or k141_94_58 | -
L-rhamnose transport via proton symport | H+ [extracellular space] + L-Rhamnose [extracellular space] => H+ [cytosol] + L-Rhamnose [cytosol] | several | - | k141_258_163 | -
D sorbitol dehydrogenase  D fructose producing | NAD+ + D-Sorbitol => D-Fructose + H+ + NADH | cytosol | 1.1.1.14, 1.1.1.15 | k141_162_38 or k141_254_18 or k141_258_162 or k141_258_164 | -
UTP:D-fructose-6-phosphate 1-phosphotransferase EC:2.7.1.11 | D-Fructose 6-phosphate + UTP => D-Fructose 1,6-bisphosphate + H+ + UDP | cytosol | - | k141_130_83 | -

Subsystem: Fructose and mannose metabolism